Starch and sucrose metabolism in Escherichia coli TW14301
Subsystem of AGORA2 Escherichia coli TW14301, a genome-scale metabolic model of Escherichia coli TW14301, version 2.01. It holds 20 reactions and 14 genes.

1. Amylomaltase (maltotriose), EC 2.4.1.25
   Maltose + maltotriose => D-glucose + Maltotetraose  (cytosol)
   Genes: ECTW14301_RS05275

2. Maltose phosphorylase, EC 2.4.1.8
   Maltose + hydrogenphosphate <=> beta D-Glucose 1-phosphate + D-glucose  (cytosol)
   Genes: ECTW14301_RS15790 and ECTW14301_RS15790

3. alpha,alpha-Trehalose:orthophosphate beta-D-glucosyltransferase, EC 2.4.1.64
   hydrogenphosphate + Trehalose <=> beta D-Glucose 1-phosphate + D-glucose  (cytosol)
   Genes: ECTW14301_RS15790 and ECTW14301_RS15790

4. Amylomaltase (maltotetraose), EC 2.4.1.25
   Maltose + Maltotetraose => D-glucose + maltopentaose  (cytosol)
   Genes: ECTW14301_RS05275

5. Amylomaltase (maltopentaose), EC 2.4.1.25
   Maltose + maltopentaose => D-glucose + Maltohexaose  (cytosol)
   Genes: ECTW14301_RS05275

6. Amylomaltase (maltohexaose), EC 2.4.1.25
   Maltose + Maltohexaose => D-glucose + maltoheptaose  (cytosol)
   Genes: ECTW14301_RS05275

7. Maltodextrin phosphorylase (maltoheptaose), EC 2.4.1.1
   maltoheptaose + hydrogenphosphate <=> D-Glucose 1-phosphate + Maltohexaose  (cytosol)
   Genes: ECTW14301_RS05270

8. Maltodextrin phosphorylase (maltopentaose), EC 2.4.1.1
   maltopentaose + hydrogenphosphate <=> D-Glucose 1-phosphate + Maltotetraose  (cytosol)
   Genes: ECTW14301_RS05270

9. Maltodextrin phosphorylase (maltohexaose), EC 2.4.1.1
   Maltohexaose + hydrogenphosphate <=> D-Glucose 1-phosphate + maltopentaose  (cytosol)
   Genes: ECTW14301_RS05270

10. 1,4-beta-D-Glucan glucohydrolase, reversible, EC 3.2.1.21
   cellobiose + Water <=> 2 beta D-glucose  (cytosol)
   Genes: ECTW14301_RS11205

11. glycogen synthase (ADPGlc), EC 2.4.1.21
   ADP alpha-D-glucoside(2-) => ADP + Glycogen + proton  (cytosol)
   Genes: ECTW14301_RS05200

12. glycogen phosphorylase
   Glycogen + hydrogenphosphate => D-Glucose 1-phosphate  (cytosol)
   Genes: ECTW14301_RS05270 or ECTW14301_RS05205

13. Alpha-Glucosidase, EC 3.2.1.20
   Water + Maltose => 2 D-glucose  (cytosol)
   Genes: ECTW14301_RS22005

14. maltose-6-phosphate hydrolase, EC 3.2.1.122
   Water + Maltose 6-phosphate => D-Glucose 6-phosphate + D-glucose  (cytosol)
   Genes: ECTW14301_RS03600

15. alpha,alpha-trehalose-phosphate synthase (UDP-forming), EC 2.4.1.15
   D-Glucose 6-phosphate + UDPglucose => proton + alpha,alpha-Trehalose 6-phosphate + UDP  (cytosol)
   Genes: ECTW14301_RS13045

16. trehalose-6-phosphate hydrolase, EC 3.2.1.93
   Water + alpha,alpha-Trehalose 6-phosphate => D-Glucose 6-phosphate + D-glucose  (cytosol)
   Genes: ECTW14301_RS00810

17. trehalose-phosphatase, EC 3.1.3.12
   Water + alpha,alpha-Trehalose 6-phosphate => hydrogenphosphate + Trehalose  (cytosol)
   Genes: ECTW14301_RS13040

18. Alpha, Alpha-Trehalase, EC 3.2.1.28
   Water + Trehalose => 2 D-glucose  (cytosol)
   Genes: ECTW14301_RS04585

19. maltose O-acetyltransferase, EC 2.3.1.79
   Acetyl-CoA + Maltose <=> Acetyl-maltose + Coenzyme A  (cytosol)
   Genes: ECTW14301_RS21710

20. UDPglucose Pyrophosphohydrolase, EC 3.6.1.45, 3.6.1.8, 3.6.1.9
   Water + UDPglucose => D-Glucose 1-phosphate + 2 proton + UMP  (cytosol)
   Genes: ECTW14301_RS21605

Genes: ECTW14301_RS05275, ECTW14301_RS11205, ECTW14301_RS05270, ECTW14301_RS05205, ECTW14301_RS05200, ECTW14301_RS22005, ECTW14301_RS03600, ECTW14301_RS21710, ECTW14301_RS15790, ECTW14301_RS00810, ECTW14301_RS13040, ECTW14301_RS13045, ECTW14301_RS04585, ECTW14301_RS21605